LPlantarum (Anna-cell/mimeco): pyrimidine ribonucleosides salvage II
Organism: an organism or community that the file does not name
5 reactions and 1 gene.

1. Cytidine aminohydrolase, EC 3.5.4.5, 3.5.4.14
   H2O + H+ + Cytidine -> NH3 + Uridine  (cytosol)

2. Uridine ribohydrolase, EC 3.2.2.3
   H2O + Uridine <-> Uracil + D-Ribose  (cytosol)
   Genes: WP_003646441.1

3. Uridine ribohydrolase, EC 3.2.2.3
   H2O + Uridine <-> Uracil + beta-D-Ribofuranose  (cytosol)
   Genes: WP_003646441.1

4. Deoxycytidine aminohydrolase, EC 3.5.4.5, 3.5.4.14
   H2O + H+ + Deoxycytidine -> NH3 + Deoxyuridine  (cytosol)

5. 5'-deoxy-5-fluorocytidine aminohydrolase, EC 3.5.4.5, 3.5.4.14
   H2O + H+ + 5'-Deoxy-5-fluorocytidine -> NH3 + Doxifluridine  (cytosol)